KBase model GCF_000784965.1: Fructose and mannose metabolism
Organism: Pantoea sp. PSNIH2
6 reactions and 6 genes.
The model file names no subsystems; reactions are grouped by the subsystem or pathway that their identifiers have in BiGG, VMH, KEGG or MetaCyc, so a group may be only a fragment of its pathway.

reaction | equation | compartment | EC | gene rule | PMID
rxn01492_c0: ATP:D-fructose-1-phosphate 6-phosphotransferase | ATP + D-fructose-1-phosphate <=> ADP + H+ + D-fructose-1,6-bisphosphate | cytosol | 2.7.1.56 | PSNIH2_RS04665 | -
rxn03886_c0: D-sorbitol-6-phosphate:NAD 2-oxidoreductase | NAD + Sorbitol 6-phosphate <=> NADH + H+ + D-fructose-6-phosphate | cytosol | 1.1.1.140 | PSNIH2_RS09800 | -
rxn01870_c0: D-Fructose 1-phosphate D-glyceraldehyde-3-phosphate-lyase | D-fructose-1-phosphate <=> Glycerone-phosphate + D-Glyceraldehyde | cytosol | 4.1.2.13 | PSNIH2_RS01835 | -
rxn01621_c0: L-Rhamnulose-1-phosphate lactaldehyde-lyase | L-Rhamnulose 1-phosphate <=> Glycerone-phosphate + L-Lactaldehyde | cytosol | 4.1.2.19 | PSNIH2_RS08060 | -
rxn01761_c0: L-Rhamnose ketol-isomerase | L-Rhamnose <=> L-Rhamnulose | cytosol | 5.3.1.14 | PSNIH2_RS08055 | -
rxn02161_c0: ATP:L-rhamnulose 1-phosphotransferase | ATP + L-Rhamnulose <=> ADP + H+ + L-Rhamnulose 1-phosphate | cytosol | 2.7.1.5 | PSNIH2_RS08050 | -

Genes: PSNIH2_RS04665, PSNIH2_RS08050, PSNIH2_RS09800, PSNIH2_RS01835, PSNIH2_RS08055, PSNIH2_RS08060